Psychrobacter_sp_S38_bc33_testmultiplegenomes (TheMEMOLab/SalmonMicrobialGenomeAtlas_SMGA): Cell wall biosynthesis
Organism: an organism or community that the file does not name
38 reactions and 24 genes.

1. N-Acetyl-D-glucosamine(anhydrous)N-Acetylmuramyl-tripeptide amidase (AGM3PA)
   N-Acetyl-D-glucosamine(anhydrous)N-Acetylmuramyl-tripeptide + H2O → L-alanine-D-glutamate-meso-2,6-diaminoheptanedioate + N-Acetyl-D-glucosamine(anhydrous)N-Acetylmuramic acid  (cytosol)
   Genes: Psychrobacter_sp._S38_bc33__testmultiplegenomes.RAST.CDS.634 or Psychrobacter_sp._S38_bc33__testmultiplegenomes.RAST.CDS.1343

2. apolipoprotein N-acyltransferase (phosphatidylethanolamine, periplasm) (ALPATE160)
   applipoprotein + phosphatidylethanolamine (dihexadecanoyl, n-C16:0) ⇌ 2-Acyl-sn-glycero-3-phosphoethanolamine (n-C16:0) + H+ + Lipoprotein  (cytosol)
   Genes: Psychrobacter_sp._S38_bc33__testmultiplegenomes.RAST.CDS.2959 or Psychrobacter_sp._S38_bc33__testmultiplegenomes.RAST.CDS.899

3. apolipoprotein N-acyltransferase (phosphatidylglycerol, periplasm) (ALPATG160)
   applipoprotein + Phosphatidylglycerol (dihexadecanoyl, n-C16:0) ⇌ 2-Acyl-sn-glycero-3-phosphoglycerol (n-C16:0) + H+ + Lipoprotein  (cytosol)
   Genes: Psychrobacter_sp._S38_bc33__testmultiplegenomes.RAST.CDS.899 or Psychrobacter_sp._S38_bc33__testmultiplegenomes.RAST.CDS.2959

4. anhydrous-N-Acetylmuramyl-tripeptide amidase (AM3PA)
   1,6-anhydrous-N-Acetylmuramyl-tripeptide + H2O → L-alanine-D-glutamate-meso-2,6-diaminoheptanedioate + 1,6-anhydrous-N-Acetylmuramate  (cytosol)
   Genes: Psychrobacter_sp._S38_bc33__testmultiplegenomes.RAST.CDS.634 or Psychrobacter_sp._S38_bc33__testmultiplegenomes.RAST.CDS.1343

5. 1,6-anhydrous-N-Acetylmuramate kinase (ANHMK)
   1,6-anhydrous-N-Acetylmuramate + ATP + H2O → N-acetylmuramate 6-phosphate + ADP + H+  (cytosol)
   Genes: Psychrobacter_sp._S38_bc33__testmultiplegenomes.RAST.CDS.893

6. anhydrous-N-Acetylmuramyl-tetrapeptide amidase (AM4PA)
   1,6-anhydrous-N-Acetylmuramyl-tetrapeptide + H2O → L-alanine-D-glutamate-meso-2,6-diaminoheptanedioate-D-alanine + 1,6-anhydrous-N-Acetylmuramate  (cytosol)
   Genes: Psychrobacter_sp._S38_bc33__testmultiplegenomes.RAST.CDS.634 or Psychrobacter_sp._S38_bc33__testmultiplegenomes.RAST.CDS.1343

7. UDP-N-acetylmuramate:L-alanyl-gamma-D-glutamyl-meso-diaminopimelate-D-alanine ligase (UM4PL)
   L-alanine-D-glutamate-meso-2,6-diaminoheptanedioate-D-alanine + ATP + UDP-N-acetylmuramate → ADP + H+ + phosphate + UDP-N-acetylmuramoyl-L-alanyl-D-gamma-glutamyl-meso-2,6-diaminopimelate-D-alanine  (cytosol)
   Genes: Psychrobacter_sp._S38_bc33__testmultiplegenomes.RAST.CDS.1135

8. UDP-N-acetylmuramoyl-L-alanyl-D-gamma-glutamyl-meso-2,6-diaminopimelate-D-alanine L,D-carboxypeptidase (UM4PCP)
   H2O + UDP-N-acetylmuramoyl-L-alanyl-D-gamma-glutamyl-meso-2,6-diaminopimelate-D-alanine → D-alanine + UDP-N-acetylmuramoyl-L-alanyl-D-gamma-glutamyl-meso-2,6-diaminopimelate  (cytosol)
   Genes: Psychrobacter_sp._S38_bc33__testmultiplegenomes.RAST.CDS.58

9. murein D,D-carboxypeptidase (murein5px4p) (periplasm) (MDDCP1)
   H2O + two disacharide linked murein units, pentapeptide crosslinked tetrapeptide (A2pm->D-ala) (middle of chain) ⇌ D-alanine + two disacharide linked murein units, tetrapeptide corsslinked tetrapeptide (A2pm->D-ala) (middle of chain)  (cytosol)
   Genes: Psychrobacter_sp._S38_bc33__testmultiplegenomes.RAST.CDS.1820 or Psychrobacter_sp._S38_bc33__testmultiplegenomes.RAST.CDS.1596

10. murein D,D-carboxypeptidase (murein5p4p) (periplasm) (MDDCP4)
   H2O + two linked disacharide pentapeptide and tetrapeptide murein units (uncrosslinked, middle of chain) ⇌ D-alanine + two linked disacharide tetrapeptide murein units (uncrosslinked, middle of chain)  (cytosol)
   Genes: Psychrobacter_sp._S38_bc33__testmultiplegenomes.RAST.CDS.1820 or Psychrobacter_sp._S38_bc33__testmultiplegenomes.RAST.CDS.1596

11. UDP-N-acetylmuramoyl-L-alanyl-D-glutamyl-meso-2,6-diaminopimeloyl-D-alanyl-D-alanine synthetase (UGMDDS), EC 6.3.2.10
   D-Alanyl-D-alanine + ATP + UDP-N-acetylmuramoyl-L-alanyl-D-gamma-glutamyl-meso-2,6-diaminopimelate → ADP + H+ + phosphate + UDP-N-acetylmuramoyl-L-alanyl-D-glutamyl-meso-2,6-diaminopimeloyl-D-alanyl-D-alanine  (cytosol)
   Genes: Psychrobacter_sp._S38_bc33__testmultiplegenomes.RAST.CDS.989

12. phospho-N-acetylmuramoyl-pentapeptide-transferase (meso-2,6-diaminopimelate) (PAPPT3), EC 2.7.8.13
   Undecaprenyl phosphate + UDP-N-acetylmuramoyl-L-alanyl-D-glutamyl-meso-2,6-diaminopimeloyl-D-alanyl-D-alanine → Undecaprenyl-diphospho-N-acetylmuramoyl-L-alanyl-D-glutamyl-meso-2,6-diaminopimeloyl-D-alanyl-D-alanine + UMP  (cytosol)
   Genes: Psychrobacter_sp._S38_bc33__testmultiplegenomes.RAST.CDS.988

13. UDP-N-acetylglucosamine-N-acetylmuramyl-(pentapeptide)pyrophosphoryl-undecaprenol N-acetylglucosamine transferase (UAGPT3), EC 2.4.1.227
   UDP-N-acetyl-alpha-D-glucosamine(2-) + Undecaprenyl-diphospho-N-acetylmuramoyl-L-alanyl-D-glutamyl-meso-2,6-diaminopimeloyl-D-alanyl-D-alanine → H+ + Undecaprenyl-diphospho-N-acetylmuramoyl-(N-acetylglucosamine)-L-ala-D-glu-meso-2,6-diaminopimeloyl-D-ala-D-ala + UDP  (cytosol)
   Genes: Psychrobacter_sp._S38_bc33__testmultiplegenomes.RAST.CDS.628

14. glutamine synthetase (uaagmda) (GLNSP3), EC 6.3.1.2
   ATP + Ammonium + Undecaprenyl-diphospho-N-acetylmuramoyl-(N-acetylglucosamine)-L-ala-D-glu-meso-2,6-diaminopimeloyl-D-ala-D-ala → ADP + H+ + phosphate + Undecaprenyl-diphospho-N-acetylmuramoyl-(N-acetylglucosamine)-L-alanyl-D-glutaminyl-meso-2,6-diaminopimeloyl-D-alanyl-D-alanine  (cytosol)
   Genes: Psychrobacter_sp._S38_bc33__testmultiplegenomes.RAST.CDS.2692

15. Peptidoglycan subunit synthesis (PEPGLY)
   Peptidoglycan polymer (n-1 subunits) + H+ + Undecaprenyl-diphospho-N-acetylmuramoyl-(N-acetylglucosamine)-L-ala-D-glu-meso-2,6-diaminopimeloyl-D-ala-D-ala → Peptidoglycan polymer (n subunits) + CO2 + Undecaprenyl diphosphate  (cytosol)
   Genes: Psychrobacter_sp._S38_bc33__testmultiplegenomes.RAST.CDS.787 or Psychrobacter_sp._S38_bc33__testmultiplegenomes.RAST.CDS.1980

16. undecaprenyl-diphosphatase (UDCPDP)
   H2O + Undecaprenyl diphosphate → H+ + phosphate + Undecaprenyl phosphate  (cytosol)
   Genes: Psychrobacter_sp._S38_bc33__testmultiplegenomes.RAST.CDS.581

17. phospho-N-acetylmuramoyl-pentapeptide-transferase (gamma-glutamate) (PAPPT2), EC 2.7.8.13
   UDP-N-acetylmuramoyl-L-alanyl-gamma-D-glutamyl-L-lysyl-D-alanyl-D-alanine + Undecaprenyl phosphate → Undecaprenyl-diphospho-N-acetylmuramoyl-L-alanyl-gamma-D-glutamyl-L-lysyl-D-alanyl-D-alanine + UMP  (cytosol)
   Genes: Psychrobacter_sp._S38_bc33__testmultiplegenomes.RAST.CDS.988

18. UDP-N-acetylglucosamine-N-acetylmuramyl-(pentapeptide)pyrophosphoryl-undecaprenol N-acetylglucosamine transferase (UAGPT2), EC 2.4.1.227
   Undecaprenyl-diphospho-N-acetylmuramoyl-L-alanyl-gamma-D-glutamyl-L-lysyl-D-alanyl-D-alanine + UDP-N-acetyl-alpha-D-glucosamine(2-) → H+ + Undecaprenyl-diphospho-N-acetylmuramoyl-(N-acetylglucosamine)-L-alanyl-gamma-D-glutamyl-L-lysyl-D-alanyl-D-alanine + UDP  (cytosol)
   Genes: Psychrobacter_sp._S38_bc33__testmultiplegenomes.RAST.CDS.628

19. glutamine synthetase (uaaGgla) (GLNSP2), EC 6.3.1.2, 6.3.5.-
   ATP + Ammonium + Undecaprenyl-diphospho-N-acetylmuramoyl-(N-acetylglucosamine)-L-alanyl-gamma-D-glutamyl-L-lysyl-D-alanyl-D-alanine → ADP + H+ + phosphate + Undecaprenyl-diphospho-N-acetylmuramoyl-(N-acetylglucosamine)-L-alanyl-D-isoglutaminyl-L-lysyl-D-alanyl-D-alanine  (cytosol)
   Genes: Psychrobacter_sp._S38_bc33__testmultiplegenomes.RAST.CDS.2692

20. glucosamine-1-phosphate N-acetyltransferase (G1PACT), EC 2.3.1.157, 2.3.1.4
   Acetyl-CoA + D-Glucosamine 1-phosphate → N-Acetyl-D-glucosamine 1-phosphate + CoA + H+  (cytosol)
   Genes: Psychrobacter_sp._S38_bc33__testmultiplegenomes.RAST.CDS.1012 and Psychrobacter_sp._S38_bc33__testmultiplegenomes.RAST.CDS.1012

21. glutamine synthetase (uaaAgld) (GLNSP1), EC 6.3.1.2
   ATP + Ammonium + Undecaprenyl-diphospho-N-acetylmuramoyl-(N-acetylglucosamine)-L-alanyl-D-glutamyl-L-lysyl-D-alanyl-D-alanine → ADP + H+ + phosphate + Undecaprenyl-diphospho-N-acetylmuramoyl-(N-acetylglucosamine)-L-alanyl-D-glutaminyl-L-lysyl-D-alanyl-D-alanine  (cytosol)
   Genes: Psychrobacter_sp._S38_bc33__testmultiplegenomes.RAST.CDS.2692

22. Hexadecanoyl(palmitoyl)-glycerol-3-phosphate O-acyltransferase (HDG3PACT)
   Glycerol 3-phosphate + fa6coa,Iso-C16:0 CoA Isohexadecanoyl-CoA ⇌ 1-hexadecanoyl-sn-glycerol 3-phosphate + CoA  (cytosol)
   Genes: Psychrobacter_sp._S38_bc33__testmultiplegenomes.RAST.CDS.1258

23. murein D,D-endopeptidase (murein4px4px4p) (periplasm) (MDDEP4)
   H2O + three disacharide linked murein units (tetrapeptide crosslinked tetrapeptide (A2pm->D-ala) & tetrapeptide corsslinked tetrapepti... <Preview truncated at 128 characters> ⇌ three disacharide linked murein units (tetrapeptide crosslinked tetrapeptide (A2pm->D-ala), one uncrosslinked tetrapaptide) (mid... <Preview truncated at 128 characters>  (cytosol)
   Genes: Psychrobacter_sp._S38_bc33__testmultiplegenomes.RAST.CDS.1820 or Psychrobacter_sp._S38_bc33__testmultiplegenomes.RAST.CDS.1596

24. phosphoglucosamine mutase (PGAMT), EC 5.4.2.10
   D-Glucosamine 1-phosphate ⇌ D-Glucosamine 6-phosphate  (cytosol)
   Genes: Psychrobacter_sp._S38_bc33__testmultiplegenomes.RAST.CDS.2819

25. Polyglycerol-phosphate alpha-glucosyltransferase (PGPGT)
   Prenol-45n teichoic acid + 45 UDPglucose ⇌ 45 H+ + Prenol-45n teichoic acid-glucose substituted + 45 UDP  (cytosol)
   Genes: Psychrobacter_sp._S38_bc33__testmultiplegenomes.RAST.CDS.1798

26. Stearoyl-glycerol-3-phosphate O-acyltransferase (SGAT)
   Glycerol 3-phosphate + Stearoyl-CoA (n-C18:0CoA) → 1-octadecanoyl-sn-glycerol 3-phosphate + CoA  (cytosol)
   Genes: Psychrobacter_sp._S38_bc33__testmultiplegenomes.RAST.CDS.1258

27. Tetradecanoyl-CoA(myristoyl)-glycerol-3-phosphate O-acyltransferase (TDG3PACT)
   Glycerol 3-phosphate + Tetradecanoyl-CoA (n-C14:0CoA) ⇌ 1-tetradecanoyl-sn-glycerol 3-phosphate + CoA  (cytosol)
   Genes: Psychrobacter_sp._S38_bc33__testmultiplegenomes.RAST.CDS.1258

28. DTDP-4-Dehydrorhamnose 3, 5-Epimerase (TDPDRE), EC 5.1.3.13
   dTDP-4-dehydro-6-deoxy-alpha-D-glucose(2-) → dTDP-4-dehydro-6-deoxy-L-mannose(2-)  (cytosol)

29. Myristoyl-lipoteichoic acid synthesis n=24 linked glucose substituted (TECA2S140)
   Myristoyllipoteichoic acid (n=24), linked, unsubstituted + 24 UDPglucose ⇌ 24 H+ + Myristoyllipoteichoic acid (n=24), linked, glucose substituted + 24 UDP  (cytosol)
   Genes: Psychrobacter_sp._S38_bc33__testmultiplegenomes.RAST.CDS.1798

30. Palmitoyl-lipoteichoic acid synthesis n=24 linked glucose substituted (TECA2S160)
   Palmitoyllipoteichoic acid (n=24), linked, unsubstituted + 24 UDPglucose ⇌ 24 H+ + Palmitoyllipoteichoic acid (n=24), linked, glucose substituted + 24 UDP  (cytosol)
   Genes: Psychrobacter_sp._S38_bc33__testmultiplegenomes.RAST.CDS.1798

31. Stearoyl-lipoteichoic acsd synthesis n=24 linked glucose substituted (TECA2S180)
   Stearoyllipoteichoic acid (n=24), linked, unsubstituted + 24 UDPglucose ⇌ 24 H+ + Stearoyllipoteichoic acid (n=24), linked, glucose substituted + 24 UDP  (cytosol)
   Genes: Psychrobacter_sp._S38_bc33__testmultiplegenomes.RAST.CDS.1798

32. Isotetradecanoyl-lipoteichoic acid synthesis n=24 linked glucose substituted (TECA2SI14)
   Isotetradecanoyllipoteichoic acid (n=24), linked, unsubstituted + 24 UDPglucose ⇌ 24 H+ + Isotetradecanoyllipoteichoic acid (n=24), linked, glucose substituted + 24 UDP  (cytosol)
   Genes: Psychrobacter_sp._S38_bc33__testmultiplegenomes.RAST.CDS.1798

33. Isohexadecanoyl-lipoteichoic acid synthesis n=24 linked glucose substituted (TECA2SI16)
   Isohexadecanoyllipoteichoic acid (n=24), linked, unsubstituted + 24 UDPglucose ⇌ 24 H+ + Isohexadecanoyllipoteichoic acid (n=24), linked, glucose substituted + 24 UDP  (cytosol)
   Genes: Psychrobacter_sp._S38_bc33__testmultiplegenomes.RAST.CDS.1798

34. UDP-N-acetylmuramoyl-L-alanyl-D-glutamyl-L-lysine:alanyl-D-alanine (UAAGLAA)
   D-Alanyl-D-alanine + ATP + UDP-N-acetylmuramoyl-L-alanyl-gamma-D-glutamyl-L-lysine ⇌ ADP + H+ + phosphate + UDP-N-acetylmuramoyl-L-alanyl-gamma-D-glutamyl-L-lysyl-D-alanyl-D-alanine  (cytosol)
   Genes: Psychrobacter_sp._S38_bc33__testmultiplegenomes.RAST.CDS.989

35. UDP-N-acetylenolpyruvoylglucosamine reductase (UAPGR), EC 1.3.1.98
   H+ + NADPH + UDP-N-acetyl-3-O-(1-carboxyvinyl)-D-glucosamine → NADP+ + UDP-N-acetylmuramate  (cytosol)
   Genes: Psychrobacter_sp._S38_bc33__testmultiplegenomes.RAST.CDS.2736

36. UDP-N-acetylmuramoyl-L-alanine synthetase (UAMAS), EC 6.3.2.8
   L-alanine + ATP + UDP-N-acetylmuramate → ADP + H+ + phosphate + UDP-N-acetylmuramoyl-L-alanine  (cytosol)
   Genes: Psychrobacter_sp._S38_bc33__testmultiplegenomes.RAST.CDS.627

37. UDP-N-acetylmuramoyl-L-alanyl-D-glutamate synthetase (UAMAGS), EC 6.3.2.9
   ATP + D-Glutamate + UDP-N-acetylmuramoyl-L-alanine → ADP + H+ + phosphate + UDP-N-acetylmuramoyl-L-alanyl-D-glutamate  (cytosol)
   Genes: Psychrobacter_sp._S38_bc33__testmultiplegenomes.RAST.CDS.975

38. UDP-N-acetylmuramoyl-L-alanyl-D-glutamyl-meso-2,6-diaminopimelate synthetase (UAAGDS), EC 6.3.2.13
   meso-2,6-Diaminoheptanedioate + ATP + UDP-N-acetylmuramoyl-L-alanyl-D-glutamate → ADP + H+ + phosphate + UDP-N-acetylmuramoyl-L-alanyl-D-gamma-glutamyl-meso-2,6-diaminopimelate  (cytosol)
   Genes: Psychrobacter_sp._S38_bc33__testmultiplegenomes.RAST.CDS.990